Cardiolipin Biosynthesis CL(a-13:0/i-14:0/18:0/a-21:0) (PW591360)

Organism: Bos taurus
Category: Metabolic
Propagated by homology from PW397041

Summary:
Cardiolipin (CL) is an important component of the inner mitochondrial membrane where it constitutes about 20% of the total lipid composition. It is essential for the optimal function of numerous enzymes that are involved in mitochondrial energy metabolism (Wikipedia). Cardiolipin biosynthesis occurs mainly in the mitochondria, but there also exists an alternative synthesis route for CDP-diacylglycerol that takes place in the endoplasmic reticulum. This second route may supplement this pathway. All membrane-localized enzymes are coloured dark green in the image. First, dihydroxyacetone phosphate (or glycerone phosphate) from glycolysis is used by the cytosolic enzyme glycerol-3-phosphate dehydrogenase [NAD(+)] to synthesize sn-glycerol 3-phosphate. Second, the mitochondrial outer membrane enzyme glycerol-3-phosphate acyltransferase esterifies an acyl-group to the sn-1 position of sn-glycerol 3-phosphate to form 1-acyl-sn-glycerol 3-phosphate (lysophosphatidic acid or LPA). Third, the enzyme 1-acyl-sn-glycerol-3-phosphate acyltransferase converts LPA into phosphatidic acid (PA or 1,2-diacyl-sn-glycerol 3-phosphate) by esterifying an acyl-group to the sn-2 position of the glycerol backbone. PA is then transferred to the inner mitochondrial membrane to continue cardiolipin synthesis. Fourth, magnesium-dependent phosphatidate cytidylyltransferase catalyzes the conversion of PA into CDP-diacylglycerol. Fifth, CDP-diacylglycerol--glycerol-3-phosphate 3-phosphatidyltransferase synthesizes phosphatidylglycerophosphate (PGP). Sixth, phosphatidylglycerophosphatase and protein-tyrosine phosphatase dephosphorylates PGP to form phosphatidylglycerol (PG). Last, cardiolipin synthase catalyzes the synthesis of cardiolipin by transferring a phosphatidyl group from a second CDP-diacylglycerol to PG. It requires a divalent metal cation cofactor.

Proteins:
Glycerol-3-phosphate dehydrogenase [NAD(+)], cytoplasmic (GPD1, Q5EA88); Glycerol-3-phosphate dehydrogenase [NAD(+)], cytoplasmic (GPD1, Q2HJE6); Phosphatidate cytidylyltransferase 2 (CDS2, A0JNC1); CDP-diacylglycerol--glycerol-3-phosphate 3-phosphatidyltransferase, mitochondrial (PGS1, Q2KJ28); Glycerol-3-phosphate acyltransferase; 1-Acyl-sn-glycerol-3-phosphate acyltransferase epsilon; Phosphatidylglycerophosphatase and protein-tyrosine phosphatase 1; Cardiolipin synthase

Genes in the diagram:
GPAM, AGPAT4, PTPMT1, CRLS1

Metabolites:
Anteisotridecanoyl-CoA; CDP-DG(a-13:0/i-14:0); Coenzyme A; Cytidine monophosphate; Cytidine triphosphate; Dihydroxyacetone phosphate; Glycerol 3-phosphate; Hydrogen Ion; Isotetradecanoyl-CoA; LysoPA(a-13:0/0:0); NAD; NADH; PA(a-13:0/i-14:0); PG(16:0/16:0); PGP(a-13:0/i-14:0); Phosphate; Pyrophosphate; Water

Reactions among these elements:
1. Dihydroxyacetone phosphate + NADH => Glycerol 3-phosphate + NAD; catalyst: Glycerol-3-phosphate dehydrogenase [NAD(+)], cytoplasmic (GPD1)
2. Anteisotridecanoyl-CoA + Glycerol 3-phosphate => Coenzyme A + LysoPA(a-13:0/0:0); catalyst: Glycerol-3-phosphate acyltransferase
3. LysoPA(a-13:0/0:0) + Isotetradecanoyl-CoA => PA(a-13:0/i-14:0) + Coenzyme A; catalyst: 1-Acyl-sn-glycerol-3-phosphate acyltransferase epsilon
4. Cytidine triphosphate + PA(a-13:0/i-14:0) => Pyrophosphate + CDP-DG(a-13:0/i-14:0); catalyst: Phosphatidate cytidylyltransferase 2
5. CDP-DG(a-13:0/i-14:0) + Glycerol 3-phosphate => PGP(a-13:0/i-14:0) + Cytidine monophosphate; catalyst: CDP-diacylglycerol--glycerol-3-phosphate 3-phosphatidyltransferase, mitochondrial